2015_07_28_model (marichards/methanococcus): Riboflavin, FMN, and FAD Metabolism
Organism: an organism or community that the file does not name
8 reactions and 4 genes.

1. 5-amino-6-(5-phosphoribitylamino)uracil:NADP+ 1'-oxidoreductase (rxn02474_c0), EC 1.1.1.193
   NADP + 5-Amino-6-5-phosphoribitylaminouracil <=> H + NADPH + 5-Amino-6-5-phosphoribosylaminouracil  (cytosol)
   Genes: mmp1348

2. 3,4-Dihydroxy-2-butanone 4-phosphate synthase (rxn05040_c0), EC 4.1.99.12
   D-Ribulose5-phosphate => H + Formate + 3-4-dihydroxy-2-butanone4-phosphate  (cytosol)
   Genes: mmp0183

3. 6,7-Dimethyl-8-(1-D-ribityl)lumazine:6,7-dimethyl-8-(1-D-ribityl) (rxn03080_c0), EC 2.5.1.9
   4-1-D-Ribitylamino-5-aminouracil + 3-4-dihydroxy-2-butanone4-phosphate <=> H + 2 H2O + Phosphate + 6-7-Dimethyl-8-1-D-ribityllumazine  (cytosol)
   Genes: mmp0050

4. 6,7-Dimethyl-8-(1-D-ribityl)lumazine:6,7-dimethyl-8-(1-D-ribityl) (rxn00048_c0), EC 2.5.1.9
   2 6-7-Dimethyl-8-1-D-ribityllumazine => 4-1-D-Ribitylamino-5-aminouracil + Riboflavin  (cytosol)
   Genes: mmp0180

5. GTP 7,8-8,9-dihydrolase (pyrophosphate-forming) (rxn00300_c0), EC 3.5.4.25
   3 H2O + GTP => H + Formate + PPi + 2_5-Diamino-6-5'-phosphoribosylamino-4-pyrimidineone  (cytosol)
   Genes: mmp0183

6. 2,5-Diamino-6-hydroxy-4-(5-phosphoribosylamino)-pyrimidine (rxn02475_c0), EC 3.5.4.26
   H + H2O + 2_5-Diamino-6-5'-phosphoribosylamino-4-pyrimidineone => NH3 + 5-Amino-6-5-phosphoribosylaminouracil  (cytosol)
   Genes: mmp1348

7. pyrimidine phosphatase (rxn05039_c0), EC 3.1.3.-
   H2O + 5-Amino-6-5-phosphoribitylaminouracil => H + Phosphate + 4-1-D-Ribitylamino-5-aminouracil  (cytosol)

8. ATP:FMN adenylyltransferase (rxn00122_c0), EC 2.7.7.2
   ATP + FMN => PPi + FAD  (cytosol)